One subsystem of 1206743.4 (emmamglass/ProbioticsAndWomensHealth), a genome-scale metabolic model of Nocardia veterana NBRC 100344: 5 reactions and 5 genes.
The model file names no subsystems; reactions are grouped by the subsystem or pathway that their identifiers have in BiGG, VMH, KEGG or MetaCyc, so a group may be only a fragment of its pathway.
Identifiers like nno:NONO_c24420 are KEGG genes, often of other species, which seem to stand in for this genome's matching genes.

1. 1D-myo-Inositol 1-phosphate phosphohydrolase, EC 3.1.3.25
   Inositol 1-phosphate + H2O → L-Inositol + Phosphate  (cytosol)
   Genes: nno:NONO_c24420 or nno:NONO_c53100

2. 1D-myo-Inositol 4-phosphate phosphohydrolase, EC 3.1.3.25
   Inositol 4-phosphate + H2O → Phosphate + L-Inositol  (cytosol)
   Genes: nno:NONO_c24420 or nno:NONO_c53100

3. Myo-Inositol-Hexaphosphate 3-Phosphohydrolase, EC 3.1.3.62, 3.1.3.8
   Phytate + H2O ⇌ Inositol 1,2,4,5,6-pentakisphosphate + Phosphate  (cytosol)
   Genes: mno:Mnod_1936

4. scyllo-inositol:NADP+ oxidoreductase, EC 1.1.1.-, 1.1.1.371
   scyllo-Inositol + NADP ⇌ NADPH + H+ + 2-Inosose  (cytosol)
   Genes: nod:FOH10_24265

5. 2,4,6/3,5-Pentahydroxycyclohexanone hydro-lyase, EC 4.2.1.44
   2-Inosose → DKDI + H2O  (cytosol)
   Genes: smq:SinmeB_5932

Genes: nno:NONO_c24420, nno:NONO_c53100, smq:SinmeB_5932, mno:Mnod_1936, nod:FOH10_24265

Subsystem: Inositol phosphate metabolism